# Mycolic acid biosynthesis - Achromobacter sp. ES-001
KEGG pathway acha00074
Organism: Achromobacter sp. ES-001 (Prokaryotes > Bacteria > Betaproteobacteria > Achromobacter)
Derived from the reference map by orthology, which does not show that the pathway is active here.
Class: Metabolism > Lipid metabolism

Mycolic acids are alpha-alkyl, beta-hydroxy long-chain fatty acids, which are essential components of the cell walls of mycobacteria and related bacteria such as Nocardia and Rhodococcus. The structures of mycolic acids are composed of a meromycolic chain and an alpha-branch. Functional groups and carbon chain lengths vary depending on the genus, species and strain levels of bacteria. Corynebacteria also synthesize mycolic acids, called corynomycolic acids, which are shorter and less modified than mycobacterial mycolic acids. In mycobacteria, the biosynthetic pathway starts with de novo synthesis and elongation of fatty acids by FAS I and FAS II, respectively. FAS II products undergo further elongation, desaturation and modification to produce meromycolic acids, while carboxylation of very-long-chain acyl-CoA further elongated by FAS I yields carboxyacyl-CoA (alpha-branch). Mycolic beta-ketoester formed by condensation of the activated meromycolic chain and the carboxylated acyl chain, upon reduction, leads to the mature mycolate, TMM (trehalose monomycolate). Mycolyltransferase (Ag85) then catalyzes the transfer of a mycolate from TMM to the cell wall arabinogalactan and to other TMMs to form mAGP and TDM (trehalose dimycolate), respectively.

Reactions:
  Acetyl-CoA => Malonyl-CoA. ATP + Acetyl-CoA + HCO3- <=> ADP + Orthophosphate + Malonyl-CoA (R00742, EC 6.4.1.2). Catalysed by acetyl-CoA/propionyl-CoA/long-chain acyl-CoA carboxylase, biotin carboxylase, biotin carboxyl carrier protein: KYT87_14455.
  Malonyl-CoA + Acyl-carrier protein => Malonyl-[acyl-carrier protein]. Malonyl-CoA + Acyl-carrier protein <=> CoA + Malonyl-[acyl-carrier protein] (R01626, EC 2.3.1.39). Catalysed by [acyl-carrier-protein] S-malonyltransferase: fabD (KYT87_06525).
  Very-long-chain acyl-CoA => Very-long-chain alpha-carboxyacyl-CoA. ATP + Very-long-chain acyl-CoA + HCO3- <=> ADP + Orthophosphate + Very-long-chain alpha-carboxyacyl-CoA (R13256, EC 6.4.1.-). Catalysed by acetyl-CoA/propionyl-CoA/long-chain acyl-CoA carboxylase, biotin carboxylase, biotin carboxyl carrier protein: KYT87_14455.
  Apo-[acyl-carrier protein] => Acyl-carrier protein. CoA + Apo-[acyl-carrier protein] <=> Adenosine 3',5'-bisphosphate + Acyl-carrier protein (R01625, EC 2.7.8.7). Catalysed by holo-[acyl-carrier protein] synthase: acpS (KYT87_18370); enterobactin synthetase component D / holo-[acyl-carrier protein] synthase: KYT87_14750.

Other genes on the map:
  /: holo-[acyl-carrier protein] synthase [EC:6.3.2.14 2.7.8.7]
  acpP (KYT87_06535): (GenBank) acyl carrier protein [K02078]
  KYT87_10200: acyl carrier protein [K02078]
  KYT87_10205: acyl carrier protein [K02078]
